One subsystem of blankName (saracardoso/Metabolic_Models), a genome-scale metabolic model of Homo sapiens: 104 reactions and 138 genes.

- ADP + H2O → AMP + H+ + Pi in the cytosol. MAR03998 (EC 3.6.1.5, 3.6.1.6), encoded by ENTPD2 or ENTPD1 or ENTPD3 or CANT1 or ENTPD5 or ENTPD8 or ENTPD4 or ENTPD6. PMID 11278936. Closed in the default model.
- ATP → cAMP + PPi in the cytosol. MAR04000 (EC 4.6.1.1, 4.6.1.2), encoded by (GUCY1B1 and GUCY1A1) or GUCY2C or ADCY2 or GUCY2F or ADCY7 or ADCY4 or GUCY2D or ADCY3 or ADCY10 or GUCY1A2 or ADCY8 or NPR2 or ADCY9 or ADCY1 or NPR1 or ADCY5 or ADCY6. PMID 10966920, 15659711.
- cAMP + H2O → AMP + H+ in the cytosol. MAR04014 (EC 3.1.4.17), encoded by PDE4A or PDE8A or PDE6C or PDE4C or PDE10A or PDE8B or PDE4D or PDE1A or PDE1B or PDE11A or PDE6A or PDE6B or IL18BP or PDE5A or PDE6H or PDE3B or PDE1C or PDE6D or PDE9A or PDE7B or PDE3A or PDE4B or PDE6G or PDE2A or PDE7A. PMID 10441464, 11368177, 14604994, 17324123, 3007144. Closed in the default model.
- 2 ADP → AMP + ATP in the cytosol. MAR04002 (EC 2.7.4.3), encoded by AK2 or AK6 or AK1 or AK7 or AK3 or AK5 or AK9 or AK4 or AK8 or TAF9. PMID 16798851, 1969292, 211388, 6182143, 6244157. Closed in the default model.
- 2 ADP → AMP + ATP in the mitochondria. MAR04004 (EC 2.7.4.3), encoded by AK2 or AK6 or AK1 or AK7 or AK3 or AK5 or AK9 or AK4 or AK8 or TAF9. PMID 16798851, 1969292, 211388, 6182143, 6244157. Closed in the default model.
- AMP + H2O → adenosine + Pi in the cytosol. MAR04010 (EC 3.1.3.5), encoded by ACP3 or NT5C2 or NT5C1A or NT5C3A or NT5C or NT5E or NT5C3B or RBAK or NT5C1B or NT5M or NT5C1B-RDH14. PMID 1550832. Closed in the default model.
- adenosine + ATP → ADP + AMP + H+ in the cytosol. MAR04012 (EC 2.7.1.20, 2.7.1.74), encoded by ADK or DCK. PMID 132087, 3030413, 6315069.
- adenosine + H2O → inosine + NH3 in the cytosol. MAR04481 (EC 3.5.4.4), encoded by ADA2 or ADA. PMID 15016824.
- inosine + Pi ⇌ hypoxanthine + ribose-1-phosphate in the cytosol. MAR04574 (EC 2.4.2.1), encoded by PNP. PMID 2301, 37803.
- IMP + PPi ⇌ hypoxanthine + PRPP in the cytosol. MAR04418 (EC 2.4.2.8), encoded by HPRT1. PMID 16861950.
- H2O + hypoxanthine + NAD+ → H+ + NADH + xanthine in the cytosol. MAR04519 (EC 1.17.1.4), encoded by XDH. PMID 2713424, 8248161. Closed in the default model.
- H2O + NAD+ + xanthine → H+ + NADH + urate in the cytosol. MAR04646 (EC 1.17.1.4), encoded by XDH. PMID 11246119, 12632927. Closed in the default model.
- H2O2 + urate → alloxan + 2 H+ + urea in the cytosol. MAR06602 (EC 1.11.1.7), encoded by PRDX6 or EPX or PXDN or PXDNL or LPO. PMID 10600166. Closed in the default model.
- H2O + urate radical ⇌ hydroxide + urate in the cytosol. MAR06605, no gene assigned. PMID 8325534.
- ascorbate + urate radical ⇌ monodehydroascorbate + urate in the cytosol. MAR06606, no gene assigned. PMID 8325534.
- H2O + O2 + urate ⇌ 5-hydroxyisourate + H2O2 in the cytosol. MAR06611 (EC 1.7.3.3), no gene assigned.
- 5-hydroxyisourate + H2O → allantoin + CO2 in the cytosol. MAR06610, no gene assigned. PMID 8248161, 11342423.
- urate → H+ + urate radical in the cytosol. RE2591C (EC 2.5.1.18), no gene assigned. PMID 8325534. Closed in the default model.
- H2O + urate radical → hydroxyl radical + urate in the cytosol. MAR06607, no gene assigned. Closed in the default model.
- H2O + O2 + xanthine → H2O2 + urate in the cytosol. MAR04649 (EC 1.17.3.2), encoded by XDH. PMID 16087479, 1643670, 16756494, 18600557, 8343533.
- Pi + xanthosine ⇌ ribose-1-phosphate + xanthine in the cytosol. MAR04663 (EC 2.4.2.1), encoded by PNP. PMID 2301, 37803.
- guanosine + Pi ⇌ guanine + ribose-1-phosphate in the cytosol. MAR04651 (EC 2.4.2.15, 2.4.2.1), encoded by PNP. PMID 2301, 37803.
- GMP + PPi ⇌ guanine + PRPP in the cytosol. MAR04452 (EC 2.4.2.8), encoded by HPRT1. PMID 15178494, 17081813, 7402756.
- guanine + H2O → NH3 + xanthine in the cytosol. MAR04518 (EC 3.5.4.3), encoded by GDA. PMID 10348987, 14342518, 16742482, 4821397, 4822729, 950009. Closed in the default model.
- PRPP + xanthine → PPi + xanthosine-5-phosphate in the cytosol. MAR04664 (EC 2.4.2.22), encoded by HPRT1.
- ATP + glutamine + H2O + xanthosine-5-phosphate → AMP + glutamate + GMP + 2 H+ + PPi in the cytosol. MAR04046 (EC 6.3.5.2), encoded by GMPS. PMID 3436958, 6260205, 8089153.
- ADP + GDP ⇌ ATP + GMP in the cytosol. MAR04020 (EC 2.7.4.8), encoded by GUK1. PMID 8663313.
- GMP + H+ + NADPH → IMP + NADP+ + NH3 in the cytosol. MAR04419 (EC 1.7.1.7), encoded by GMPR2 or GMPR. PMID 12009299, 12669231. Closed in the default model.
- FAICAR ⇌ H2O + IMP in the cytosol. MAR04038 (EC 3.5.4.10), encoded by ATIC. PMID 8567683, 9332377.
- H2O + IMP + NAD+ → H+ + NADH + xanthosine-5-phosphate in the cytosol. MAR04040 (EC 1.1.1.205), encoded by IMPDH1 or IMPDH2. PMID 4371273.
- ATP + NH3 + xanthosine-5-phosphate → AMP + GMP + H+ + PPi in the cytosol. MAR04453 (EC 6.3.4.1), encoded by GMPS. PMID 6260205, 6698284, 7559506, 7706277, 8089153.
- GMP + H2O → guanosine + Pi in the cytosol. MAR04449 (EC 3.1.3.5), encoded by ACP3 or NT5C2 or NT5C1A or NT5C3A or NT5C or NT5E or NT5C3B or RBAK or NT5C1B or NT5M or NT5C1B-RDH14. PMID 10899995. Closed in the default model.
- H2O + xanthosine-5-phosphate → Pi + xanthosine in the cytosol. MAR04705 (EC 3.1.3.5), encoded by ACP3 or NT5C2 or NT5C1A or NT5C3A or NT5C or NT5E or NT5C3B or RBAK or NT5C1B or NT5M or NT5C1B-RDH14. PMID 11690631, 17405878, 6284244, 7999131.
- aspartate + GTP + IMP → adenylosuccinate + GDP + 2 H+ + Pi in the cytosol. MAR04042 (EC 6.3.4.4), encoded by ADSS2 or ADSS1. PMID 1592113.
- AMP + fumarate ⇌ adenylosuccinate in the cytosol. MAR04412 (EC 4.3.2.2), encoded by TNRC6B or ADSL. PMID 1872474.
- H2O + IMP → inosine + Pi in the cytosol. MAR04417 (EC 3.1.3.5), encoded by ACP3 or NT5C2 or NT5C1A or NT5C3A or NT5C or NT5E or NT5C3B or RBAK or NT5C1B or NT5M or NT5C1B-RDH14. PMID 11690631, 7999131. Closed in the default model.
- ATP + inosine → ADP + H+ + IMP in the cytosol. Insosine Kinase, no gene assigned. Closed in the default model.
- 2-deoxy-D-ribose-1-phosphate + guanine ⇌ deoxyguanosine + Pi in the cytosol. MAR04603 (EC 2.4.2.1, 2.4.2.4), encoded by TYMP or PNP. PMID 2301, 37803.
- ATP + deoxyguanosine → ADP + dGMP + H+ in the cytosol. MAR04600 (EC 2.7.1.113), encoded by DGUOK. PMID 15748706.
- dGMP + H2O → deoxyguanosine + Pi in the cytosol. MAR04602 (EC 3.1.3.5), encoded by ACP3 or NT5C2 or NT5C1A or NT5C3A or NT5C or NT5E or NT5C3B or RBAK or NT5C1B or NT5M or NT5C1B-RDH14. PMID 11690631, 17405878, 6284244, 7999131. Closed in the default model.
- ADP + dGDP ⇌ ATP + dGMP in the cytosol. MAR05353 (EC 2.7.4.8), encoded by GUK1. PMID 164875, 211390, 3024975, 4307347, 5552394.
- AMP + PPi ⇌ adenine + PRPP in the cytosol. MAR04085 (EC 2.4.2.7), encoded by APRT. PMID 6778226, 692402.
- 2-deoxy-D-ribose-1-phosphate + adenine ⇌ deoxyadenosine + Pi in the cytosol. MAR04695 (EC 2.4.2.1, 2.4.2.4), encoded by TYMP or PNP. PMID 2301, 37803.
- deoxyadenosine + H2O → deoxyinosine + NH3 in the cytosol. MAR04694 (EC 3.5.4.4), encoded by ADA2 or ADA. PMID 12381379, 4625871, 9388.
- 2-deoxy-D-ribose-1-phosphate + hypoxanthine ⇌ deoxyinosine + Pi in the cytosol. MAR04709 (EC 2.4.2.1, 2.4.2.4), encoded by TYMP or PNP. PMID 2301, 37803.
- adenine + H2O → hypoxanthine + NH3 in the cytosol. MAR09797, no gene assigned. Closed in the default model.
- H2O + hypoxanthine + O2 → H2O2 + xanthine in the cytosol. MAR04520 (EC 1.17.3.2), encoded by XDH. PMID 11993848, 1643670, 3010873, 8343533. Closed in the default model.
- glutamine + H2O + PRPP → 5-phosphoribosylamine + glutamate + PPi in the cytosol. MAR04406 (EC 2.4.2.14), encoded by PPAT. PMID 447621, 8380692.
- 5-phosphoribosylamine + ATP + glycine → ADP + GAR + H+ + Pi in the cytosol. MAR04799 (EC 6.3.4.13), encoded by GART. PMID 8299947.
- adenosine + GTP → AMP + GDP + H+ in the cytosol. Adenosine Kinase, no gene assigned. PMID 16816105, 17403938. Closed in the default model.
- adenosine + dGTP → AMP + dGDP + H+ in the cytosol. Adenosine Kinase, no gene assigned. PMID 16816105, 17403938. Closed in the default model.
- dGDP + H+ + PEP → dGTP + pyruvate in the cytosol. MAR04573 (EC 2.7.1.40), encoded by PKM or PKLR. PMID 1009117, 7154942.
- ADP + dGTP → ATP + dGDP in the cytosol. MAR04570 (EC 2.7.4.6), encoded by NME1-NME2 or NME3 or NME4 or NME5 or NME7 or NME6 or NME1 or NME2. PMID 11768308, 2546816, 2832402. Closed in the default model.
- AMP + H2O → adenosine + Pi in the extracellular. MAR04081 (EC 3.1.3.5), encoded by ACP3 or NT5C2 or NT5C1A or NT5C3A or NT5C or NT5E or NT5C3B or RBAK or NT5C1B or NT5M or NT5C1B-RDH14. PMID 1550832. Closed in the default model.
- adenosine + H2O → inosine + NH3 in the extracellular. MAR04482 (EC 3.5.4.4), encoded by ADA2 or ADA. PMID 15016824.
- AMP + H2O → adenosine + Pi in the mitochondria. MAR04082 (EC 3.1.3.5), encoded by ACP3 or NT5C2 or NT5C1A or NT5C3A or NT5C or NT5E or NT5C3B or RBAK or NT5C1B or NT5M or NT5C1B-RDH14. PMID 1550832. Closed in the default model.
- GTP → cGMP + PPi in the cytosol. MAR04022 (EC 4.6.1.1, 4.6.1.2), encoded by (GUCY1B1 and GUCY1A1) or GUCY2C or ADCY2 or GUCY2F or ADCY7 or ADCY4 or GUCY2D or ADCY3 or ADCY10 or GUCY1A2 or ADCY8 or NPR2 or ADCY9 or ADCY1 or NPR1 or ADCY5 or ADCY6. PMID 11952099.
- cGMP + H2O → GMP + H+ in the cytosol. MAR04048 (EC 3.1.4.17, 3.1.4.35), encoded by PDE4A or PDE8A or PDE6C or PDE4C or PDE10A or PDE8B or PDE4D or PDE1A or PDE1B or PDE11A or PDE6A or PDE6B or IL18BP or PDE5A or PDE6H or PDE3B or PDE1C or PDE6D or PDE9A or PDE7B or PDE3A or PDE4B or PDE6G or PDE2A or PDE7A. PMID 14604994. Closed in the default model.
- AMP + H2O → IMP + NH3 in the cytosol. MAR04080 (EC 3.5.4.17, 3.5.4.6), encoded by AMPD2 or AMPD1 or AMPD3. PMID 12482028, 7034783. Closed in the default model.
- AMP + PPi ⇌ adenine + PRPP in the extracellular. MAR04086 (EC 2.4.2.7), encoded by APRT. PMID 6778226, 692402.
- GDP + H2O → GMP + H+ + Pi in the extracellular. MAR04134 (EC 3.6.1.5, 3.6.1.6, 3.6.1.42), encoded by ENTPD2 or ENTPD1 or ENTPD3 or CANT1 or ENTPD5 or ENTPD8 or ENTPD4 or ENTPD6. PMID 8529670.
- GMP + H2O → guanosine + Pi in the extracellular. MAR04450 (EC 3.1.3.5), encoded by ACP3 or NT5C2 or NT5C1A or NT5C3A or NT5C or NT5E or NT5C3B or RBAK or NT5C1B or NT5M or NT5C1B-RDH14. PMID 10899995.
- ADP + GDP ⇌ ATP + GMP in the mitochondria. MAR04135 (EC 2.7.4.8), encoded by GUK1. PMID 8663313.
- ADP + GMP + H+ → ATP + guanosine in the mitochondria. MAR04451 (EC 2.7.1.73), no gene assigned.
- GTP + H2O → GMP + H+ + PPi in the cytosol. MAR04168 (EC 3.6.1.19, 3.6.1.8), encoded by ITPA. PMID 11278832, 4310599.
- GDP + H+ + PEP → GTP + pyruvate in the cytosol. MAR04171 (EC 2.7.1.40), encoded by PKM or PKLR. PMID 1009117, 7154942.
- H2O + ITP → H+ + IDP + Pi in the extracellular. MAR04290 (EC 3.6.1.5), encoded by ENTPD1 or ENTPD3 or ENTPD8. PMID 15652174, 16752921, 17095758. Closed in the default model.
- glucose + ITP → glucose-6-phosphate + H+ + IDP in the cytosol. MAR04486 (EC 2.7.1.1), encoded by HKDC1 or HK1 or HK2 or HK3. PMID 16906315, 7061426, 7150652, 8717435. Closed in the default model.
- ADP + ITP ⇌ ATP + IDP in the cytosol. MAR04291 (EC 2.7.4.6), encoded by NME1-NME2 or NME3 or NME4 or NME5 or NME7 or NME6 or NME1 or NME2. PMID 11768308.
- fructose + ITP → fructose-6-phosphate + H+ + IDP in the cytosol. MAR04488 (EC 2.7.1.1), encoded by HKDC1 or HK1 or HK2 or HK3. PMID 16906315, 7061426, 7150652, 8717435. Closed in the default model.
- ITP + mannose → H+ + IDP + mannose-6-phosphate in the cytosol. MAR04492 (EC 2.7.1.1), encoded by HKDC1 or HK1 or HK2 or HK3. PMID 16906315, 7061426, 7150652, 8717435. Closed in the default model.
- glucosamine + ITP → glucosamine-6-phosphate + H+ + IDP in the cytosol. MAR04495 (EC 2.7.1.1), encoded by HKDC1 or HK1 or HK2 or HK3. PMID 16906315, 7061426, 7150652, 8717435.
- ATP + thioredoxin → dATP + H2O + oxidized thioredoxin in the cytosol. MAR04611 (EC 1.17.4.1), encoded by (RRM2B and TXN2 and RRM1 and RRM2) or (RRM2B and TXN and RRM1 and RRM2). PMID 6121703, 8074691.
- dATP + glucose → dADP + glucose-6-phosphate + H+ in the cytosol. MAR04487 (EC 2.7.1.1), encoded by HKDC1 or HK1 or HK2 or HK3. PMID 16906315, 7061426, 7150652, 8717435. Closed in the default model.
- dADP + H+ + PEP → dATP + pyruvate in the cytosol. MAR04421 (EC 2.7.1.40), encoded by PKM or PKLR. PMID 1009117, 7154942.
- dATP + fructose → dADP + fructose-6-phosphate + H+ in the cytosol. MAR04489 (EC 2.7.1.1), encoded by HKDC1 or HK1 or HK2 or HK3. PMID 16906315, 7061426, 7150652, 8717435. Closed in the default model.
- ADP + dADP → ATP + dAMP in the cytosol. MAR04480 (EC 2.7.4.11, 2.7.4.3), encoded by AK2 or ACADVL or AK6 or ACOX3 or AK1 or ACADM or AK7 or AK3 or ACAD8 or AK5 or AK9 or AK4 or AK8 or ACAD9. PMID 11768308. Closed in the default model.
- dAMP + H2O → deoxyadenosine + Pi in the cytosol. MAR04632 (EC 3.1.3.5), encoded by ACP3 or NT5C2 or NT5C1A or NT5C3A or NT5C or NT5E or NT5C3B or RBAK or NT5C1B or NT5M or NT5C1B-RDH14. PMID 11690631, 17405878, 6284244, 7999131. Closed in the default model.
- dATP + mannose → dADP + H+ + mannose-6-phosphate in the cytosol. MAR04493 (EC 2.7.1.1), encoded by HKDC1 or HK1 or HK2 or HK3. PMID 16906315, 7061426, 7150652, 8717435. Closed in the default model.
- dATP + glucosamine → dADP + glucosamine-6-phosphate + H+ in the cytosol. MAR04496 (EC 2.7.1.1), encoded by HKDC1 or HK1 or HK2 or HK3. PMID 16906315, 7061426, 7150652, 8717435. Closed in the default model.
- ADP + dATP → ATP + dADP in the cytosol. MAR04044 (EC 2.7.4.6), encoded by NME1-NME2 or NME3 or NME4 or NME5 or NME7 or NME6 or NME1 or NME2. PMID 11768308. Closed in the default model.
- ADP + thioredoxin → dADP + H2O + oxidized thioredoxin in the cytosol. MAR04612 (EC 1.17.4.1), encoded by (RRM2B and TXN2 and RRM1 and RRM2) or (RRM2B and TXN and RRM1 and RRM2). PMID 6121703, 8074691.
- GTP + thioredoxin → dGTP + H2O + oxidized thioredoxin in the cytosol. MAR04614 (EC 1.17.4.1), encoded by (RRM2B and TXN2 and RRM1 and RRM2) or (RRM2B and TXN and RRM1 and RRM2). PMID 6121703, 8074691.
- GDP + thioredoxin → dGDP + H2O + oxidized thioredoxin in the cytosol. MAR04615 (EC 1.17.4.1), encoded by (RRM2B and TXN2 and RRM1 and RRM2) or (RRM2B and TXN and RRM1 and RRM2). PMID 6121703, 8074691.
- CTP + thioredoxin → dCTP + H2O + oxidized thioredoxin in the cytosol. MAR04617 (EC 1.17.4.1), encoded by (RRM2B and TXN2 and RRM1 and RRM2) or (RRM2B and TXN and RRM1 and RRM2). PMID 6121703, 8074691.
- thioredoxin + UTP → dUTP + H2O + oxidized thioredoxin in the cytosol. MAR04618 (EC 1.17.4.1), encoded by (RRM2B and TXN2 and RRM1 and RRM2) or (RRM2B and TXN and RRM1 and RRM2). PMID 6121703, 8074691.
- CDP + thioredoxin → dCDP + H2O + oxidized thioredoxin in the cytosol. MAR04619 (EC 1.17.4.1), encoded by (RRM2B and TXN2 and RRM1 and RRM2) or (RRM2B and TXN and RRM1 and RRM2). PMID 6121703, 8074691.
- thioredoxin + UDP → dUDP + H2O + oxidized thioredoxin in the cytosol. MAR04621 (EC 1.17.4.1), encoded by (RRM2B and TXN2 and RRM1 and RRM2) or (RRM2B and TXN and RRM1 and RRM2). PMID 6121703, 8074691.
- 5-phosphoribosyl-4-carboxy-5-aminoimidazole + H+ ⇌ AIR + CO2 in the cytosol. MAR04804 (EC 4.1.1.21), encoded by PAICS. PMID 4772278.
- ATP + glutamine + H2O + N-formyl-GAR → 5-phosphoribosylformylglycinamidine + ADP + glutamate + H+ + Pi in the cytosol. MAR04808 (EC 6.3.5.3), encoded by PFAS. PMID 6722784.
- 5-phosphoribosylformylglycinamidine + ATP → ADP + AIR + 2 H+ + Pi in the cytosol. MAR04802 (EC 6.3.3.1), encoded by GART. PMID 4084560.
- 5-phosphoribosyl-4-carboxy-5-aminoimidazole + aspartate + ATP → ADP + H+ + Pi + SAICAR in the cytosol. MAR04810 (EC 6.3.2.6), encoded by PAICS. PMID 17224163.
- AICAR + fumarate ⇌ SAICAR in the cytosol. MAR04812 (EC 4.3.2.2), encoded by TNRC6B or ADSL. PMID 1872474.
- 10-formyl-THF + AICAR ⇌ FAICAR + THF in the cytosol. MAR04814 (EC 2.1.2.3), encoded by ATIC. PMID 11381136.
- GTP + uridine → GDP + H+ + UMP in the cytosol. MAR05301 (EC 2.7.1.48), encoded by UCK1 or UCK2 or UCKL1. Closed in the default model.
- H2O2 + urate → alloxan + 2 H+ + urea in the extracellular. MAR06603 (EC 1.11.1.7), encoded by PRDX6 or EPX or PXDN or PXDNL or LPO. PMID 10600166. Closed in the default model.
- ADP-ribose + H2O → AMP + 2 H+ + ribose-5-phosphate in the cytosol. MAR07144 (EC 3.6.1.13, 3.6.1.53), encoded by TRPM2 or NUDT5 or ADPRM or NUDT9.
- H2O + hypoxanthine + O2 → H2O2 + xanthine in the peroxisome. MAR08755 (EC 1.17.3.2), encoded by XDH. Closed in the default model.
- H2O + NAD+ + xanthine → H+ + NADH + urate in the peroxisome. MAR04648 (EC 1.17.1.4), encoded by XDH. PMID 11246119, 12632927. Closed in the default model.
- H2O + O2 + xanthine → H2O2 + urate in the peroxisome. MAR04650 (EC 1.17.3.2), encoded by XDH. PMID 16087479, 1643670, 16756494, 18600557, 8343533. Closed in the default model.
- ADP + GTP → ATP + GDP in the cytosol. MAR04016 (EC 2.7.4.6), encoded by NME1-NME2 or NME3 or NME4 or NME5 or NME7 or NME6 or NME1 or NME2. PMID 11768308. Closed in the default model.
- ADP + GTP → ATP + GDP in the mitochondria. MAR04018 (EC 2.7.4.6), encoded by NME1-NME2 or NME3 or NME4 or NME5 or NME7 or NME6 or NME1 or NME2. PMID 11768308. Closed in the default model.
- ADP + dATP → ATP + dADP in the mitochondria. MAR04420 (EC 2.7.4.6), encoded by NME1-NME2 or NME3 or NME4 or NME5 or NME7 or NME6 or NME1 or NME2. PMID 11768308. Closed in the default model.
- ADP + dGTP → ATP + dGDP in the mitochondria. MAR04572 (EC 2.7.4.6), encoded by NME1-NME2 or NME3 or NME4 or NME5 or NME7 or NME6 or NME1 or NME2. PMID 11768308, 2546816, 2832402.

Subsystem: Purine metabolism